One subsystem of AGORA2 Staphylococcus aureus M0571, a genome-scale metabolic model of Staphylococcus aureus M0571, version 2.01: 3 reactions and 8 genes.

reaction | equation | compartment | EC | gene rule | PMID
Superoxide Dismutase | 2 H+ + 2 superoxide -> Hydrogen peroxide + O2 | cytosol | 1.15.1.1 | (UIK_RS17365 or UIK_RS09930) or (UIK_RS17365 or UIK_RS09930) | -
hydrogen peroxide reductase (thioredoxin) | Hydrogen peroxide + Reduced thioredoxin -> 2 H2O + Oxidized thioredoxin | cytosol | 1.11.1.7 | UIK_RS13250 or UIK_RS14765 or UIK_RS08475 or UIK_RS13220 or UIK_RS05600 | -
Hydrogen-Peroxide:Hydrogen-Peroxide Oxidoreductase Ec:1.11.1.6 | 2 Hydrogen peroxide -> 2 H2O + O2 | cytosol | 1.11.1.6 | UIK_RS16015 | -

Genes: UIK_RS17365, UIK_RS09930, UIK_RS13250, UIK_RS14765, UIK_RS08475, UIK_RS13220, UIK_RS05600, UIK_RS16015

Subsystem: ROS detoxification